One subsystem of AGORA2 Enterococcus faecium E1622, a genome-scale metabolic model of Enterococcus faecium E1622, version 2.01: 4 reactions and 4 genes.

- Fumarate + Ubiquinol-8 → Ubiquinone-8 + Succinate in the cytosol. fumarate reductase (EC 1.3.99.1), no gene assigned.
- L-malate + NAD+ ⇌ H+ + NADH + Oxaloacetate in the cytosol. Malate Dehydrogenase (EC 1.1.1.299, 1.1.1.37), encoded by 1138905.3.2325_38.peg or 1138905.3.396_38.peg. Rhea 21435; KEGG R00342; MetaNetX MNXR101439.
- ATP + Oxaloacetate ⇌ ADP + CO2 + Phosphoenolpyruvate in the cytosol. phosphoenolpyruvate carboxykinase (EC 4.1.1.49), encoded by OIM_RS11975. MetaNetX MNXR4383.
- L-malate + NAD+ → CO2 + NADH + Pyruvate in the cytosol. malic enzyme (NAD) (EC 1.1.1.38), encoded by OIM_RS11065. MetaNetX MNXR3470.

Genes: 1138905.3.2325_38.peg, 1138905.3.396_38.peg, OIM_RS11065, OIM_RS11975

Subsystem: Citric acid cycle